One subsystem of TBE6-bin-10_model_KBase_model (celawson87/reverseEcology), a genome-scale metabolic model of an organism or community that the file does not name: 18 reactions and 23 genes.
The model file names no subsystems; reactions are grouped by the subsystem or pathway that their identifiers have in BiGG, VMH, KEGG or MetaCyc, so a group may be only a fragment of its pathway.

1. GTP oxaloacetate carboxy lyase adding GTPphosphoenolpyruvate forming, EC 4.1.1.32
   Oxaloacetate + GTP → CO2 + GDP + Phosphoenolpyruvate  (cytosol_0)
   Genes: TBE6-bin-10.genome.CDS.4160

2. ATP pyruvate 2 O phosphotransferase, EC 2.7.1.40
   ATP + Pyruvate ⇌ ADP + Phosphoenolpyruvate + H+  (cytosol_0)
   Genes: TBE6-bin-10.genome.CDS.5183

3. 2 phospho D glycerate hydro lyase phosphoenolpyruvate forming, EC 4.2.1.11
   2-Phospho-D-glycerate ⇌ H2O + Phosphoenolpyruvate  (cytosol_0)
   Genes: TBE6-bin-10.genome.CDS.5550

4. (S)-Lactate:NAD+ oxidoreductase, EC 1.1.1.27
   NAD + L-Lactate ⇌ NADH + Pyruvate + H+  (cytosol_0)
   Genes: ((TBE6-bin-10.genome.CDS.3841 or TBE6-bin-10.genome.CDS.4453)) or ((TBE6-bin-10.genome.CDS.4453 or TBE6-bin-10.genome.CDS.3841))

5. pyruvate thiamin diphosphate acetaldehydetransferase decarboxylating, EC 1.2.4.1, 2.2.1.6, 4.1.1.1
   Pyruvate + TPP + H+ → CO2 + 2-Hydroxyethyl-ThPP  (cytosol_0)
   Genes: ((TBE6-bin-10.genome.CDS.3110)) or ((TBE6-bin-10.genome.CDS.5674 or TBE6-bin-10.genome.CDS.3044))

6. 2-(alpha-Hydroxyethyl)thiamine diphosphate:lipoamide, EC 1.2.4.1
   Lipoamide + 2-Hydroxyethyl-ThPP ⇌ TPP + S-Acetyldihydrolipoamide  (cytosol_0)
   Genes: TBE6-bin-10.genome.CDS.3044 or TBE6-bin-10.genome.CDS.5674

7. acetyl-CoA:enzyme N6-(dihydrolipoyl)lysine S-acetyltransferase, EC 2.3.1.12
   Acetyl-CoA + Dihydrolipoamide ⇌ CoA + S-Acetyldihydrolipoamide  (cytosol_0)
   Genes: TBE6-bin-10.genome.CDS.5675 or TBE6-bin-10.genome.CDS.3043

8. 2-Phospho-D-glycerate 2,3-phosphomutase, EC 5.4.2.1, 5.4.2.11, 5.4.2.12
   2-Phospho-D-glycerate ⇌ 3-Phosphoglycerate  (cytosol_0)
   Genes: TBE6-bin-10.genome.CDS.4102

9. ATP:3-phospho-D-glycerate 1-phosphotransferase, EC 2.7.2.3
   ATP + 3-Phosphoglycerate ⇌ ADP + 1,3-Bisphospho-D-glycerate  (cytosol_0)
   Genes: TBE6-bin-10.genome.CDS.5184

10. 3 phospho D glycerate 1 2 phosphomutase, EC 5.4.2.1, 5.4.2.4
   H+ + 1,3-Bisphospho-D-glycerate ⇌ DPG  (cytosol_0)
   Genes: TBE6-bin-10.genome.CDS.5097

11. D-Glyceraldehyde-3-phosphate:NADP+ oxidoreductase(phosphorylating), EC 1.2.1.13, 1.2.1.59
   NADPH + H+ + 1,3-Bisphospho-D-glycerate → NADP + Phosphate + Glyceraldehyde3-phosphate  (cytosol_0)
   Genes: TBE6-bin-10.genome.CDS.3109 or TBE6-bin-10.genome.CDS.1267

12. D glyceraldehyde 3 phosphate aldose ketose isomerase, EC 5.3.1.1
   Glyceraldehyde3-phosphate ⇌ Glycerone-phosphate  (cytosol_0)
   Genes: TBE6-bin-10.genome.CDS.5444

13. Ethanol:NAD+ oxidoreductase, EC 1.1.1.1, 1.1.1.71
   NAD + Ethanol ⇌ NADH + H+ + Acetaldehyde  (cytosol_0)
   Genes: ((TBE6-bin-10.genome.CDS.3652 or TBE6-bin-10.genome.CDS.4259)) or ((TBE6-bin-10.genome.CDS.3652 or TBE6-bin-10.genome.CDS.4259))

14. Acetaldehyde:NAD+ oxidoreductase, EC 1.2.1.3, 1.2.1.5
   H2O + NAD + Acetaldehyde → NADH + Acetate + 2 H+  (cytosol_0)
   Genes: TBE6-bin-10.genome.CDS.4611 or TBE6-bin-10.genome.CDS.4233 or TBE6-bin-10.genome.CDS.3028

15. Acetate:CoA ligase (AMP-forming), EC 6.2.1.1
   ATP + CoA + Acetate ⇌ PPi + AMP + Acetyl-CoA + H+  (cytosol_0)
   Genes: TBE6-bin-10.genome.CDS.5107

16. alpha-D-Glucose 1-phosphate 1,6-phosphomutase, EC 5.4.2.2, 5.4.2.5
   Glucose-1-phosphate ⇌ D-glucose-6-phosphate  (cytosol_0)
   Genes: TBE6-bin-10.genome.CDS.5097

17. alpha-D-Glucose 6-phosphate ketol-isomerase, EC 5.1.3.15, 5.3.1.9
   D-glucose-6-phosphate ⇌ beta-D-Glucose 6-phosphate  (cytosol_0)
   Genes: TBE6-bin-10.genome.CDS.5096

18. beta-D-Glucose 6-phosphate ketol-isomerase, EC 5.3.1.9
   beta-D-Glucose 6-phosphate ⇌ D-fructose-6-phosphate  (cytosol_0)
   Genes: TBE6-bin-10.genome.CDS.5096

Subsystem: Glycolysis / Gluconeogenesis